Pathway: Metabolic pathways - Listeria monocytogenes J1-220 (serotype 4b) (part 1 of 6)
KEGG pathway lmoz01100
Organism: Listeria monocytogenes J1-220 (serotype 4b) (Prokaryotes > Bacteria > Bacilli > Listeria)
Genes are placed on KEGG's reference pathway by orthology. The organism may not use every step.
Only part of this genome's gene assignments is listed here.
Class: Pathway map

## Fatty acid biosynthesis, elongation (module M00083, complete in this genome)
1. Acetyl-[acyl-carrier protein] + Malonyl-[acyl-carrier protein] <=> Acetoacetyl-[acp]. Acetyl-[acyl-carrier protein] + Malonyl-[acyl-carrier protein] <=> Acetoacetyl-[acp] + CO2 + Acyl-carrier protein (R04355, EC 2.3.1.179). Catalysed by 3-oxoacyl-[acyl-carrier-protein] synthase II: fabF (LM1816_17255).
2. Acetoacetyl-[acp] <=> (3R)-3-Hydroxybutanoyl-[acyl-carrier protein]. (3R)-3-Hydroxybutanoyl-[acyl-carrier protein] + NADP+ <=> Acetoacetyl-[acp] + NADPH + H+ (R04533, EC 1.1.1.100). Catalysed by 3-oxoacyl-[acyl-carrier protein] reductase: LM1816_04813, fabG (LM1816_11202), LM1816_19785.
3. (3R)-3-Hydroxybutanoyl-[acyl-carrier protein] <=> But-2-enoyl-[acyl-carrier protein]. (3R)-3-Hydroxybutanoyl-[acyl-carrier protein] <=> But-2-enoyl-[acyl-carrier protein] + H2O (R04428, EC 4.2.1.59). Catalysed by 3-hydroxyacyl-[acyl-carrier-protein] dehydratase: fabZ (LM1816_15757).
4. But-2-enoyl-[acyl-carrier protein] <=> Butyryl-[acp]. Butyryl-[acp] + NAD+ <=> But-2-enoyl-[acyl-carrier protein] + NADH + H+ (R04429, EC 1.3.1.9). Catalysed by enoyl-[acyl-carrier protein] reductase I: fabI (LM1816_13192); enoyl-[acyl-carrier protein] reductase II: LM1816_18485. Alternatively: Butyryl-[acp] + NADP+ <=> But-2-enoyl-[acyl-carrier protein] + NADPH + H+ (R04430, EC 1.3.1.10, 1.3.1.104). Catalysed by enoyl-[acyl-carrier protein] reductase I: fabI; enoyl-[acyl-carrier protein] reductase III: fabL (LM1816_07017).
5. Butyryl-[acp] + Malonyl-[acyl-carrier protein] <=> 3-Oxohexanoyl-[acp]. Butyryl-[acp] + Malonyl-[acyl-carrier protein] <=> 3-Oxohexanoyl-[acp] + CO2 + Acyl-carrier protein (R04952, EC 2.3.1.179). Catalysed by 3-oxoacyl-[acyl-carrier-protein] synthase II: fabF.
6. 3-Oxohexanoyl-[acp] <=> (3R)-3-Hydroxyhexanoyl-[acyl-carrier protein]. (3R)-3-Hydroxyhexanoyl-[acyl-carrier protein] + NADP+ <=> 3-Oxohexanoyl-[acp] + NADPH + H+ (R04953, EC 1.1.1.100). Catalysed by 3-oxoacyl-[acyl-carrier protein] reductase: LM1816_04813, fabG, LM1816_19785.
7. (3R)-3-Hydroxyhexanoyl-[acyl-carrier protein] <=> trans-Hex-2-enoyl-[acp]. (3R)-3-Hydroxyhexanoyl-[acyl-carrier protein] <=> trans-Hex-2-enoyl-[acp] + H2O (R04954, EC 4.2.1.59). Catalysed by 3-hydroxyacyl-[acyl-carrier-protein] dehydratase: fabZ.
8. trans-Hex-2-enoyl-[acp] <=> Hexanoyl-[acp]. Hexanoyl-[acp] + NAD+ <=> trans-Hex-2-enoyl-[acp] + NADH + H+ (R04955, EC 1.3.1.9). Catalysed by enoyl-[acyl-carrier protein] reductase I: fabI; enoyl-[acyl-carrier protein] reductase II: LM1816_18485. Alternatively: Hexanoyl-[acp] + NADP+ <=> trans-Hex-2-enoyl-[acp] + NADPH + H+ (R04956, EC 1.3.1.10, 1.3.1.104). Catalysed by enoyl-[acyl-carrier protein] reductase I: fabI; enoyl-[acyl-carrier protein] reductase III: fabL.
9. Hexanoyl-[acp] + Malonyl-[acyl-carrier protein] <=> 3-Oxooctanoyl-[acp]. Hexanoyl-[acp] + Malonyl-[acyl-carrier protein] <=> 3-Oxooctanoyl-[acp] + CO2 + Acyl-carrier protein (R04957, EC 2.3.1.179). Catalysed by 3-oxoacyl-[acyl-carrier-protein] synthase II: fabF.
10. 3-Oxooctanoyl-[acp] <=> (3R)-3-Hydroxyoctanoyl-[acyl-carrier protein]. (3R)-3-Hydroxyoctanoyl-[acyl-carrier protein] + NADP+ <=> 3-Oxooctanoyl-[acp] + NADPH + H+ (R04536, EC 1.1.1.100). Catalysed by 3-oxoacyl-[acyl-carrier protein] reductase: LM1816_04813, fabG, LM1816_19785.
11. (3R)-3-Hydroxyoctanoyl-[acyl-carrier protein] <=> trans-Oct-2-enoyl-[acp]. (3R)-3-Hydroxyoctanoyl-[acyl-carrier protein] <=> trans-Oct-2-enoyl-[acp] + H2O (R04537, EC 4.2.1.59). Catalysed by 3-hydroxyacyl-[acyl-carrier-protein] dehydratase: fabZ.
12. trans-Oct-2-enoyl-[acp] <=> Octanoyl-[acp]. Octanoyl-[acp] + NAD+ <=> trans-Oct-2-enoyl-[acp] + NADH + H+ (R04958, EC 1.3.1.9). Catalysed by enoyl-[acyl-carrier protein] reductase I: fabI; enoyl-[acyl-carrier protein] reductase II: LM1816_18485. Alternatively: Octanoyl-[acp] + NADP+ <=> trans-Oct-2-enoyl-[acp] + NADPH + H+ (R04959, EC 1.3.1.10, 1.3.1.104). Catalysed by enoyl-[acyl-carrier protein] reductase I: fabI; enoyl-[acyl-carrier protein] reductase III: fabL.
13. Octanoyl-[acp] + Malonyl-[acyl-carrier protein] <=> 3-Oxodecanoyl-[acp]. Octanoyl-[acp] + Malonyl-[acyl-carrier protein] <=> 3-Oxodecanoyl-[acp] + CO2 + Acyl-carrier protein (R04960, EC 2.3.1.179). Catalysed by 3-oxoacyl-[acyl-carrier-protein] synthase II: fabF.
14. 3-Oxodecanoyl-[acp] <=> (3R)-3-Hydroxydecanoyl-[acyl-carrier protein]. (3R)-3-Hydroxydecanoyl-[acyl-carrier protein] + NADP+ <=> 3-Oxodecanoyl-[acp] + NADPH (R04534, EC 1.1.1.100). Catalysed by 3-oxoacyl-[acyl-carrier protein] reductase: LM1816_04813, fabG, LM1816_19785.
15. (3R)-3-Hydroxydecanoyl-[acyl-carrier protein] <=> trans-Dec-2-enoyl-[acp]. (3R)-3-Hydroxydecanoyl-[acyl-carrier protein] <=> trans-Dec-2-enoyl-[acp] + H2O (R04535, EC 4.2.1.59). Catalysed by 3-hydroxyacyl-[acyl-carrier-protein] dehydratase: fabZ.
16. trans-Dec-2-enoyl-[acp] <=> Decanoyl-[acp]. Decanoyl-[acp] + NAD+ <=> trans-Dec-2-enoyl-[acp] + NADH + H+ (R04961, EC 1.3.1.9). Catalysed by enoyl-[acyl-carrier protein] reductase I: fabI; enoyl-[acyl-carrier protein] reductase II: LM1816_18485. Alternatively: Decanoyl-[acp] + NADP+ <=> trans-Dec-2-enoyl-[acp] + NADPH + H+ (R04962, EC 1.3.1.10, 1.3.1.104). Catalysed by enoyl-[acyl-carrier protein] reductase I: fabI; enoyl-[acyl-carrier protein] reductase III: fabL.
17. Decanoyl-[acp] + Malonyl-[acyl-carrier protein] <=> 3-Oxododecanoyl-[acp]. Decanoyl-[acp] + Malonyl-[acyl-carrier protein] <=> 3-Oxododecanoyl-[acp] + CO2 + Acyl-carrier protein (R04963, EC 2.3.1.179). Catalysed by 3-oxoacyl-[acyl-carrier-protein] synthase II: fabF.
18. 3-Oxododecanoyl-[acp] <=> (3R)-3-Hydroxydodecanoyl-[acyl-carrier protein]. (3R)-3-Hydroxydodecanoyl-[acyl-carrier protein] + NADP+ <=> 3-Oxododecanoyl-[acp] + NADPH + H+ (R04964, EC 1.1.1.100). Catalysed by 3-oxoacyl-[acyl-carrier protein] reductase: LM1816_04813, fabG, LM1816_19785.
19. (3R)-3-Hydroxydodecanoyl-[acyl-carrier protein] <=> trans-Dodec-2-enoyl-[acp]. (3R)-3-Hydroxydodecanoyl-[acyl-carrier protein] <=> trans-Dodec-2-enoyl-[acp] + H2O (R04965, EC 4.2.1.59). Catalysed by 3-hydroxyacyl-[acyl-carrier-protein] dehydratase: fabZ.
20. trans-Dodec-2-enoyl-[acp] <=> Dodecanoyl-[acyl-carrier protein]. Dodecanoyl-[acyl-carrier protein] + NAD+ <=> trans-Dodec-2-enoyl-[acp] + NADH + H+ (R04724, EC 1.3.1.9). Catalysed by enoyl-[acyl-carrier protein] reductase I: fabI; enoyl-[acyl-carrier protein] reductase II: LM1816_18485. Alternatively: Dodecanoyl-[acyl-carrier protein] + NADP+ <=> trans-Dodec-2-enoyl-[acp] + NADPH + H+ (R04725, EC 1.3.1.10, 1.3.1.104). Catalysed by enoyl-[acyl-carrier protein] reductase I: fabI; enoyl-[acyl-carrier protein] reductase III: fabL.
21. Dodecanoyl-[acyl-carrier protein] + Malonyl-[acyl-carrier protein] <=> 3-Oxotetradecanoyl-[acp]. Dodecanoyl-[acyl-carrier protein] + Malonyl-[acyl-carrier protein] <=> 3-Oxotetradecanoyl-[acp] + CO2 + Acyl-carrier protein (R04726, EC 2.3.1.179). Catalysed by 3-oxoacyl-[acyl-carrier-protein] synthase II: fabF.
22. 3-Oxotetradecanoyl-[acp] <=> (3R)-3-Hydroxytetradecanoyl-[acyl-carrier protein]. (3R)-3-Hydroxytetradecanoyl-[acyl-carrier protein] + NADP+ <=> 3-Oxotetradecanoyl-[acp] + NADPH + H+ (R04566, EC 1.1.1.100). Catalysed by 3-oxoacyl-[acyl-carrier protein] reductase: LM1816_04813, fabG, LM1816_19785.
23. (3R)-3-Hydroxytetradecanoyl-[acyl-carrier protein] <=> trans-Tetradec-2-enoyl-[acp]. (3R)-3-Hydroxytetradecanoyl-[acyl-carrier protein] <=> trans-Tetradec-2-enoyl-[acp] + H2O (R04568, EC 4.2.1.59). Catalysed by 3-hydroxyacyl-[acyl-carrier-protein] dehydratase: fabZ.
24. trans-Tetradec-2-enoyl-[acp] <=> Tetradecanoyl-[acp]. Tetradecanoyl-[acp] + NAD+ <=> trans-Tetradec-2-enoyl-[acp] + NADH + H+ (R04966, EC 1.3.1.9). Catalysed by enoyl-[acyl-carrier protein] reductase I: fabI; enoyl-[acyl-carrier protein] reductase II: LM1816_18485. Alternatively: Tetradecanoyl-[acp] + NADP+ <=> trans-Tetradec-2-enoyl-[acp] + NADPH + H+ (R04967, EC 1.3.1.10, 1.3.1.104). Catalysed by enoyl-[acyl-carrier protein] reductase I: fabI; enoyl-[acyl-carrier protein] reductase III: fabL.
25. Tetradecanoyl-[acp] + Malonyl-[acyl-carrier protein] <=> 3-Oxohexadecanoyl-[acp]. Tetradecanoyl-[acp] + Malonyl-[acyl-carrier protein] <=> 3-Oxohexadecanoyl-[acp] + CO2 + Acyl-carrier protein (R04968, EC 2.3.1.179). Catalysed by 3-oxoacyl-[acyl-carrier-protein] synthase II: fabF.
26. 3-Oxohexadecanoyl-[acp] <=> (3R)-3-Hydroxypalmitoyl-[acyl-carrier protein]. (3R)-3-Hydroxypalmitoyl-[acyl-carrier protein] + NADP+ <=> 3-Oxohexadecanoyl-[acp] + NADPH + H+ (R04543, EC 1.1.1.100). Catalysed by 3-oxoacyl-[acyl-carrier protein] reductase: LM1816_04813, fabG, LM1816_19785.
27. (3R)-3-Hydroxypalmitoyl-[acyl-carrier protein] <=> trans-Hexadec-2-enoyl-[acp]. (3R)-3-Hydroxypalmitoyl-[acyl-carrier protein] <=> trans-Hexadec-2-enoyl-[acp] + H2O (R04544, EC 4.2.1.59). Catalysed by 3-hydroxyacyl-[acyl-carrier-protein] dehydratase: fabZ.
28. trans-Hexadec-2-enoyl-[acp] <=> Hexadecanoyl-[acp]. Hexadecanoyl-[acp] + NAD+ <=> trans-Hexadec-2-enoyl-[acp] + NADH + H+ (R04969, EC 1.3.1.9). Catalysed by enoyl-[acyl-carrier protein] reductase I: fabI; enoyl-[acyl-carrier protein] reductase II: LM1816_18485. Alternatively: Hexadecanoyl-[acp] + NADP+ <=> trans-Hexadec-2-enoyl-[acp] + NADPH + H+ (R04970, EC 1.3.1.10, 1.3.1.104). Catalysed by enoyl-[acyl-carrier protein] reductase I: fabI; enoyl-[acyl-carrier protein] reductase III: fabL.

## Cobalamin biosynthesis, anaerobic, uroporphyrinogen III => sirohydrochlorin => cobyrinate a,c-diamide (module M00924, complete in this genome)
1. Uroporphyrinogen III <=> Precorrin 2. 2 S-Adenosyl-L-methionine + Uroporphyrinogen III <=> 2 S-Adenosyl-L-homocysteine + Precorrin 2 (R03194, EC 2.1.1.107). Catalysed by uroporphyrinogen III methyltransferase / synthase: cobA (LM1816_17880).
2. Precorrin 2 <=> Sirohydrochlorin. Precorrin 2 + NAD+ <=> Sirohydrochlorin + NADH + H+ (R03947, EC 1.3.1.76). Catalysed by precorrin-2 dehydrogenase: LM1816_05915.
3. Sirohydrochlorin <=> Cobalt-sirohydrochlorin. Sirohydrochlorin + Cobalt ion <=> Cobalt-sirohydrochlorin + 2 H+ (R05807, EC 4.99.1.3). Catalysed by sirohydrochlorin cobaltochelatase: LM1816_17875.
4. Cobalt-sirohydrochlorin <=> Cobalt-factor III. Cobalt-sirohydrochlorin + S-Adenosyl-L-methionine <=> Cobalt-factor III + S-Adenosyl-L-homocysteine (R05808, EC 2.1.1.151). Catalysed by precorrin-2/cobalt-factor-2 C20-methyltransferase: LM1816_08458.
5. Cobalt-factor III <=> Cobalt-precorrin 4. S-Adenosyl-L-methionine + Cobalt-factor III + Reduced acceptor <=> S-Adenosyl-L-homocysteine + Cobalt-precorrin 4 + Acceptor (R11580, EC 2.1.1.272). Catalysed by precorrin-3B C17-methyltransferase / cobalt-factor III methyltransferase: cobJ (LM1816_08428).
6. Cobalt-precorrin 4 <=> Cobalt-precorrin 5A. Cobalt-precorrin 4 + S-Adenosyl-L-methionine <=> Cobalt-precorrin 5A + S-Adenosyl-L-homocysteine (R05810, EC 2.1.1.271). Catalysed by precorrin-4/cobalt-precorrin-4 C11-methyltransferase: LM1816_08418.
7. Cobalt-precorrin 5A <=> Cobalt-precorrin 5B. Cobalt-precorrin 5A + H2O <=> Cobalt-precorrin 5B + Acetaldehyde (R07772, EC 3.7.1.12). Catalysed by cobalt-precorrin 5A hydrolase: cbiG (LM1816_08423).
8. Cobalt-precorrin 5B <=> Cobalt-precorrin 6. Cobalt-precorrin 5B + S-Adenosyl-L-methionine <=> Cobalt-precorrin 6 + S-Adenosyl-L-homocysteine (R07773, EC 2.1.1.195). Catalysed by cobalt-precorrin-5B (C1)-methyltransferase: LM1816_08403.
9. Cobalt-precorrin 6 <=> Cobalt-dihydro-precorrin 6. Cobalt-precorrin 6 + NADH + H+ <=> Cobalt-dihydro-precorrin 6 + NAD+ (R05812, EC 1.3.1.106). Catalysed by precorrin-6A/cobalt-precorrin-6A reductase: cobK (LM1816_08433).
10. Cobalt-dihydro-precorrin 6 <=> Cobalt-precorrin 7. Cobalt-dihydro-precorrin 6 + S-Adenosyl-L-methionine <=> Cobalt-precorrin 7 + S-Adenosyl-L-homocysteine + CO2 (R07774, EC 2.1.1.196). Catalysed by cobalt-precorrin-6B (C15)-methyltransferase: LM1816_08413.
11. Cobalt-precorrin 7 <=> Cobalt-precorrin 8. Cobalt-precorrin 7 + S-Adenosyl-L-methionine <=> Cobalt-precorrin 8 + S-Adenosyl-L-homocysteine (R07775, EC 2.1.1.289). Catalysed by cobalt-precorrin-7 (C5)-methyltransferase: LM1816_08408.
12. Cobalt-precorrin 8 <=> Cobyrinate (R05814, EC 5.4.99.60). Catalysed by precorrin-8X/cobalt-precorrin-8 methylmutase: LM1816_08398.
13. Cobyrinate <=> Cob(II)yrinate a,c diamide. Cobyrinate + 2 L-Glutamine + 2 ATP + 2 H2O <=> Cob(II)yrinate a,c diamide + 2 L-Glutamate + 2 ADP + 2 Orthophosphate (R05815, EC 6.3.5.11). Catalysed by cobyrinic acid a,c-diamide synthase: LM1816_18660.

## Tetrahydrofolate biosynthesis, GTP => THF (module M00126, complete in this genome)
1. GTP <=> Formamidopyrimidine nucleoside triphosphate. GTP + H2O <=> Formamidopyrimidine nucleoside triphosphate (R00428, EC 3.5.4.16). Catalysed by GTP cyclohydrolase IA: folE (LM1816_11892).
2. Formamidopyrimidine nucleoside triphosphate <=> 2,5-Diaminopyrimidine nucleoside triphosphate. Formamidopyrimidine nucleoside triphosphate + H2O <=> 2,5-Diaminopyrimidine nucleoside triphosphate + Formate (R05046, EC 3.5.4.16). Catalysed by GTP cyclohydrolase IA: folE.
3. 2,5-Diaminopyrimidine nucleoside triphosphate <=> 2,5-Diamino-6-(5'-triphosphoryl-3',4'-trihydroxy-2'-oxopentyl)-amino-4-oxopyrimidine (R05048, EC 3.5.4.16). Catalysed by GTP cyclohydrolase IA: folE.
4. 2,5-Diamino-6-(5'-triphosphoryl-3',4'-trihydroxy-2'-oxopentyl)-amino-4-oxopyrimidine <=> 7,8-Dihydroneopterin 3'-triphosphate. 7,8-Dihydroneopterin 3'-triphosphate + H2O <=> 2,5-Diamino-6-(5'-triphosphoryl-3',4'-trihydroxy-2'-oxopentyl)-amino-4-oxopyrimidine (R04639, EC 3.5.4.16). Catalysed by GTP cyclohydrolase IA: folE.
5. 7,8-Dihydroneopterin 3'-triphosphate <=> Dihydroneopterin phosphate. 7,8-Dihydroneopterin 3'-triphosphate + H2O <=> Dihydroneopterin phosphate + Diphosphate (R04638, EC 3.6.1.67). Catalysed by dihydroneopterin triphosphate diphosphatase: LM1816_02557.
6. Dihydroneopterin phosphate <=> 7,8-Dihydroneopterin. Reaction R04621.
7. 7,8-Dihydroneopterin <=> 6-(Hydroxymethyl)-7,8-dihydropterin. 7,8-Dihydroneopterin <=> Glycolaldehyde + 6-(Hydroxymethyl)-7,8-dihydropterin (R03504, EC 4.1.2.25). Catalysed by 7,8-dihydroneopterin aldolase/epimerase/oxygenase: folB (LM1816_04908).
8. 6-(Hydroxymethyl)-7,8-dihydropterin <=> 6-Hydroxymethyl-7,8-dihydropterin diphosphate. ATP + 6-(Hydroxymethyl)-7,8-dihydropterin <=> AMP + 6-Hydroxymethyl-7,8-dihydropterin diphosphate (R03503, EC 2.7.6.3). Catalysed by 2-amino-4-hydroxy-6-hydroxymethyldihydropteridine diphosphokinase: folK (LM1816_04913).
9. From the product of step 7: 6-(Hydroxymethyl)-7,8-dihydropterin <=> Dihydropteroate. 6-(Hydroxymethyl)-7,8-dihydropterin + 4-Aminobenzoate <=> Dihydropteroate + H2O (R03066, EC 2.5.1.15). Catalysed by dihydropteroate synthase: folP (LM1816_20230).
10. From the product of step 8: 6-Hydroxymethyl-7,8-dihydropterin diphosphate <=> Dihydropteroate. 6-Hydroxymethyl-7,8-dihydropterin diphosphate + 4-Aminobenzoate <=> Diphosphate + Dihydropteroate (R03067, EC 2.5.1.15). Catalysed by dihydropteroate synthase: folP.
11. Dihydropteroate <=> Dihydrofolate. ATP + Dihydropteroate + L-Glutamate <=> ADP + Orthophosphate + Dihydrofolate (R02237, EC 6.3.2.12, 6.3.2.17). Catalysed by dihydrofolate synthase / folylpolyglutamate synthase: LM1816_06680.
12. Dihydrofolate <=> Tetrahydrofolate. Tetrahydrofolate + NAD+ <=> Dihydrofolate + NADH + H+ (R00936, EC 1.5.1.3). Catalysed by dihydrofolate reductase: LM1816_11567. Alternatively: Tetrahydrofolate + NADP+ <=> Dihydrofolate + NADPH + H+ (R00939, EC 1.5.1.3). Catalysed by dihydrofolate reductase: LM1816_11567.

## Pentose phosphate pathway (Pentose phosphate cycle) (module M00004, complete in this genome)
1. beta-D-Glucose 6-phosphate <=> D-Glucono-1,5-lactone 6-phosphate. beta-D-Glucose 6-phosphate + NADP+ <=> D-Glucono-1,5-lactone 6-phosphate + NADPH + H+ (R02736, EC 1.1.1.363, 1.1.1.49). Catalysed by glucose-6-phosphate 1-dehydrogenase: LM1816_12112. Alternatively: beta-D-Glucose 6-phosphate + NAD+ <=> D-Glucono-1,5-lactone 6-phosphate + NADH + H+ (R10907, EC 1.1.1.363). Catalysed by glucose-6-phosphate 1-dehydrogenase: LM1816_12112.
2. D-Glucono-1,5-lactone 6-phosphate <=> 6-Phospho-D-gluconate. D-Glucono-1,5-lactone 6-phosphate + H2O <=> 6-Phospho-D-gluconate (R02035, EC 3.1.1.31). Catalysed by 6-phosphogluconolactonase: LM1816_00972.
3. 6-Phospho-D-gluconate <=> D-Ribulose 5-phosphate. 6-Phospho-D-gluconate + NADP+ <=> D-Ribulose 5-phosphate + CO2 + NADPH + H+ (R01528, EC 1.1.1.44). Catalysed by 6-phosphogluconate dehydrogenase: gndA (LM1816_15587). Alternatively: 6-Phospho-D-gluconate + NAD+ <=> D-Ribulose 5-phosphate + CO2 + NADH + H+ (R10221, EC 1.1.1.343). Catalysed by 6-phosphogluconate dehydrogenase: gndA.
4. D-Ribulose 5-phosphate <=> D-Xylulose 5-phosphate (R01529, EC 5.1.3.1). Catalysed by ribulose-phosphate 3-epimerase: LM1816_02322, LM1816_10762, rpe (LM1816_10792), LM1816_16885, LM1816_17500.
5. From the product of step 3: D-Ribulose 5-phosphate <=> D-Ribose 5-phosphate. D-Ribose 5-phosphate <=> D-Ribulose 5-phosphate (R01056, EC 5.3.1.6). Catalysed by ribose 5-phosphate isomerase A: rpiA (LM1816_14357); ribose 5-phosphate isomerase B: rpiB (LM1816_02327), rpiB (LM1816_02397), rpiB (LM1816_05568), rpiB (LM1816_10757).
6. D-Ribose 5-phosphate + D-Xylulose 5-phosphate <=> Sedoheptulose 7-phosphate + D-Glyceraldehyde 3-phosphate. Sedoheptulose 7-phosphate + D-Glyceraldehyde 3-phosphate <=> D-Ribose 5-phosphate + D-Xylulose 5-phosphate (R01641, EC 2.2.1.1). Catalysed by transketolase: tkt (LM1816_02317), tkt (LM1816_05548), LM1816_12417, LM1816_12422, tkt (LM1816_15182).
7. Sedoheptulose 7-phosphate + D-Glyceraldehyde 3-phosphate <=> D-Erythrose 4-phosphate + D-Fructose 6-phosphate (R08575, EC 2.2.1.2). Catalysed by transaldolase: fsa (LM1816_02802), fsa (LM1816_05553).
8. D-Erythrose 4-phosphate + D-Xylulose 5-phosphate <=> D-Fructose 6-phosphate + D-Glyceraldehyde 3-phosphate. D-Fructose 6-phosphate + D-Glyceraldehyde 3-phosphate <=> D-Erythrose 4-phosphate + D-Xylulose 5-phosphate (R01067, EC 2.2.1.1). Catalysed by transketolase: tkt, LM1816_12417, LM1816_12422.
9. D-Fructose 6-phosphate <=> alpha-D-Glucose 6-phosphate. alpha-D-Glucose 6-phosphate <=> D-Fructose 6-phosphate (R13199, EC 5.3.1.9). Catalysed by glucose-6-phosphate isomerase: LM1816_05663.
10. alpha-D-Glucose 6-phosphate <=> beta-D-Glucose 6-phosphate (R02739, EC 5.3.1.9). Catalysed by glucose-6-phosphate isomerase: LM1816_05663.

## Valine/isoleucine biosynthesis, pyruvate => valine / 2-oxobutanoate => isoleucine (module M00019, complete in this genome)
1. Pyruvate <=> (S)-2-Acetolactate. (S)-2-Acetolactate + CO2 <=> 2 Pyruvate (R00226, EC 2.2.1.6). Catalysed by acetolactate synthase I/II/III large subunit: ilvB (LM1816_12142), alsS (LM1816_12267); acetolactate synthase I/III small subunit: ilvN (LM1816_12147).
2. (S)-2-Acetolactate <=> 3-Hydroxy-3-methyl-2-oxobutanoic acid (R05071, EC 1.1.1.86). Catalysed by ketol-acid reductoisomerase: ilvC (LM1816_12152).
3. 3-Hydroxy-3-methyl-2-oxobutanoic acid => (R)-2,3-Dihydroxy-3-methylbutanoate. (R)-2,3-Dihydroxy-3-methylbutanoate + NADP+ <=> 3-Hydroxy-3-methyl-2-oxobutanoic acid + NADPH + H+ (R04440, EC 1.1.1.86). Catalysed by ketol-acid reductoisomerase: ilvC.
Alternative to steps 2-3: (S)-2-Acetolactate => (R)-2,3-Dihydroxy-3-methylbutanoate. (R)-2,3-Dihydroxy-3-methylbutanoate + NADP+ <=> (S)-2-Acetolactate + NADPH + H+ (R04439, EC 1.1.1.86). Catalysed by ketol-acid reductoisomerase: ilvC.
4. (R)-2,3-Dihydroxy-3-methylbutanoate <=> 3-Methyl-2-oxobutanoic acid. (R)-2,3-Dihydroxy-3-methylbutanoate <=> 3-Methyl-2-oxobutanoic acid + H2O (R04441, EC 4.2.1.9). Catalysed by dihydroxy-acid dehydratase: ilvD (LM1816_12137).
5. 3-Methyl-2-oxobutanoic acid <=> L-Valine. L-Valine + 2-Oxoglutarate <=> 3-Methyl-2-oxobutanoic acid + L-Glutamate (R01214, EC 2.6.1.42). Catalysed by branched-chain amino acid aminotransferase: LM1816_14372.
6. New starting compound: 2-Oxobutanoate <=> (S)-2-Aceto-2-hydroxybutanoate. Pyruvate + 2-Oxobutanoate <=> (S)-2-Aceto-2-hydroxybutanoate + CO2 (R08648, EC 2.2.1.6). Catalysed by acetolactate synthase I/II/III large subunit: ilvB, alsS; acetolactate synthase I/III small subunit: ilvN.
7. (S)-2-Aceto-2-hydroxybutanoate <=> (R)-3-Hydroxy-3-methyl-2-oxopentanoate (R05069, EC 1.1.1.86). Catalysed by ketol-acid reductoisomerase: ilvC.
8. (R)-3-Hydroxy-3-methyl-2-oxopentanoate => (R)-2,3-Dihydroxy-3-methylpentanoate. (R)-2,3-Dihydroxy-3-methylpentanoate + NADP+ <=> (R)-3-Hydroxy-3-methyl-2-oxopentanoate + NADPH + H+ (R05068, EC 1.1.1.86). Catalysed by ketol-acid reductoisomerase: ilvC.
9. (R)-2,3-Dihydroxy-3-methylpentanoate <=> (S)-3-Methyl-2-oxopentanoic acid. (R)-2,3-Dihydroxy-3-methylpentanoate <=> (S)-3-Methyl-2-oxopentanoic acid + H2O (R05070, EC 4.2.1.9). Catalysed by dihydroxy-acid dehydratase: ilvD.
10. (S)-3-Methyl-2-oxopentanoic acid <=> L-Isoleucine. L-Isoleucine + 2-Oxoglutarate <=> (S)-3-Methyl-2-oxopentanoic acid + L-Glutamate (R02199, EC 2.6.1.42). Catalysed by branched-chain amino acid aminotransferase: LM1816_14372.

## De novo purine biosynthesis, PRPP + glutamine => IMP (module M00048, complete in this genome)
1. 5-Phospho-alpha-D-ribose 1-diphosphate + L-Glutamine <=> 5-Phosphoribosylamine. 5-Phosphoribosylamine + Diphosphate + L-Glutamate <=> L-Glutamine + 5-Phospho-alpha-D-ribose 1-diphosphate + H2O (R01072, EC 2.4.2.14). Catalysed by amidophosphoribosyltransferase: purF (LM1816_07442).
2. 5-Phosphoribosylamine <=> 5'-Phosphoribosylglycinamide. ATP + 5-Phosphoribosylamine + Glycine <=> ADP + Orthophosphate + 5'-Phosphoribosylglycinamide (R04144, EC 6.3.4.13). Catalysed by phosphoribosylamine---glycine ligase: purD (LM1816_07417).
3. 5'-Phosphoribosylglycinamide <=> 5'-Phosphoribosyl-N-formylglycinamide. 10-Formyltetrahydrofolate + 5'-Phosphoribosylglycinamide <=> Tetrahydrofolate + 5'-Phosphoribosyl-N-formylglycinamide (R04325, EC 2.1.2.2). Catalysed by phosphoribosylglycinamide formyltransferase 1: purN (LM1816_07432).
4. 5'-Phosphoribosyl-N-formylglycinamide <=> 2-(Formamido)-N1-(5'-phosphoribosyl)acetamidine. ATP + 5'-Phosphoribosyl-N-formylglycinamide + L-Glutamine + H2O <=> ADP + Orthophosphate + 2-(Formamido)-N1-(5'-phosphoribosyl)acetamidine + L-Glutamate (R04463, EC 6.3.5.3). Catalysed by phosphoribosylformylglycinamidine synthase subunit PurS: purS (LM1816_07457); phosphoribosylformylglycinamidine synthase subunit PurQ / glutaminase: purQ (LM1816_07452); phosphoribosylformylglycinamidine synthase subunit PurL: purL (LM1816_07447).
5. 2-(Formamido)-N1-(5'-phosphoribosyl)acetamidine <=> Aminoimidazole ribotide. ATP + 2-(Formamido)-N1-(5'-phosphoribosyl)acetamidine <=> ADP + Orthophosphate + Aminoimidazole ribotide (R04208, EC 6.3.3.1). Catalysed by phosphoribosylformylglycinamidine cyclo-ligase: LM1816_07437.
6. Aminoimidazole ribotide <=> 5-Carboxyamino-1-(5-phospho-D-ribosyl)imidazole. ATP + Aminoimidazole ribotide + HCO3- <=> ADP + Orthophosphate + 5-Carboxyamino-1-(5-phospho-D-ribosyl)imidazole (R07404, EC 6.3.4.18). Catalysed by 5-(carboxyamino)imidazole ribonucleotide synthase: purK (LM1816_07472).
7. 5-Carboxyamino-1-(5-phospho-D-ribosyl)imidazole <=> 1-(5-Phospho-D-ribosyl)-5-amino-4-imidazolecarboxylate (R07405, EC 5.4.99.18). Catalysed by 5-(carboxyamino)imidazole ribonucleotide mutase: purE (LM1816_07477).
8. 1-(5-Phospho-D-ribosyl)-5-amino-4-imidazolecarboxylate <=> 1-(5'-Phosphoribosyl)-5-amino-4-(N-succinocarboxamide)-imidazole. ATP + 1-(5-Phospho-D-ribosyl)-5-amino-4-imidazolecarboxylate + L-Aspartate <=> ADP + Orthophosphate + 1-(5'-Phosphoribosyl)-5-amino-4-(N-succinocarboxamide)-imidazole (R04591, EC 6.3.2.6). Catalysed by phosphoribosylaminoimidazole-succinocarboxamide synthase: LM1816_07462.
9. 1-(5'-Phosphoribosyl)-5-amino-4-(N-succinocarboxamide)-imidazole <=> 1-(5'-Phosphoribosyl)-5-amino-4-imidazolecarboxamide. 1-(5'-Phosphoribosyl)-5-amino-4-(N-succinocarboxamide)-imidazole <=> Fumarate + 1-(5'-Phosphoribosyl)-5-amino-4-imidazolecarboxamide (R04559, EC 4.3.2.2). Catalysed by adenylosuccinate lyase: purB (LM1816_07467).
10. 1-(5'-Phosphoribosyl)-5-amino-4-imidazolecarboxamide <=> 1-(5'-Phosphoribosyl)-5-formamido-4-imidazolecarboxamide. 10-Formyltetrahydrofolate + 1-(5'-Phosphoribosyl)-5-amino-4-imidazolecarboxamide <=> Tetrahydrofolate + 1-(5'-Phosphoribosyl)-5-formamido-4-imidazolecarboxamide (R04560, EC 2.1.2.3). Catalysed by phosphoribosylaminoimidazolecarboxamide formyltransferase / IMP cyclohydrolase: purH (LM1816_17540).
11. 1-(5'-Phosphoribosyl)-5-formamido-4-imidazolecarboxamide <=> IMP. IMP + H2O <=> 1-(5'-Phosphoribosyl)-5-formamido-4-imidazolecarboxamide (R01127, EC 3.5.4.10). Catalysed by phosphoribosylaminoimidazolecarboxamide formyltransferase / IMP cyclohydrolase: purH.

## Histidine biosynthesis, PRPP => histidine (module M00026, complete in this genome)
1. 5-Phospho-alpha-D-ribose 1-diphosphate <=> 1-(5-Phospho-D-ribosyl)-ATP. 1-(5-Phospho-D-ribosyl)-ATP + Diphosphate <=> ATP + 5-Phospho-alpha-D-ribose 1-diphosphate (R01071, EC 2.4.2.17). Catalysed by ATP phosphoribosyltransferase: LM1816_09892.
2. 1-(5-Phospho-D-ribosyl)-ATP <=> Phosphoribosyl-AMP. 1-(5-Phospho-D-ribosyl)-ATP + H2O <=> Phosphoribosyl-AMP + Diphosphate (R04035, EC 3.6.1.31). Catalysed by phosphoribosyl-ATP pyrophosphohydrolase: hisE (LM1816_09857).
3. Phosphoribosyl-AMP <=> 5-(5-Phospho-D-ribosylaminoformimino)-1-(5-phosphoribosyl)-imidazole-4-carboxamide. Phosphoribosyl-AMP + H2O <=> 5-(5-Phospho-D-ribosylaminoformimino)-1-(5-phosphoribosyl)-imidazole-4-carboxamide (R04037, EC 3.5.4.19). Catalysed by phosphoribosyl-AMP cyclohydrolase: hisI (LM1816_09862).
4. 5-(5-Phospho-D-ribosylaminoformimino)-1-(5-phosphoribosyl)-imidazole-4-carboxamide <=> N-(5'-Phospho-D-1'-ribulosylformimino)-5-amino-1-(5''-phospho-D-ribosyl)-4-imidazolecarboxamide (R04640, EC 5.3.1.16). Catalysed by phosphoribosylformimino-5-aminoimidazole carboxamide ribotide isomerase: hisA (LM1816_09872).
5. N-(5'-Phospho-D-1'-ribulosylformimino)-5-amino-1-(5''-phospho-D-ribosyl)-4-imidazolecarboxamide <=> D-erythro-1-(Imidazol-4-yl)glycerol 3-phosphate. N-(5'-Phospho-D-1'-ribulosylformimino)-5-amino-1-(5''-phospho-D-ribosyl)-4-imidazolecarboxamide + L-Glutamine <=> D-erythro-1-(Imidazol-4-yl)glycerol 3-phosphate + 1-(5'-Phosphoribosyl)-5-amino-4-imidazolecarboxamide + L-Glutamate (R04558, EC 4.3.2.10). Catalysed by imidazole glycerol-phosphate synthase subunit HisF: hisF (LM1816_09867); imidazole glycerol-phosphate synthase subunit HisH: hisH (LM1816_09877).
6. D-erythro-1-(Imidazol-4-yl)glycerol 3-phosphate <=> 3-(Imidazol-4-yl)-2-oxopropyl phosphate. D-erythro-1-(Imidazol-4-yl)glycerol 3-phosphate <=> 3-(Imidazol-4-yl)-2-oxopropyl phosphate + H2O (R03457, EC 4.2.1.19). Catalysed by imidazoleglycerol-phosphate dehydratase: hisB (LM1816_09882).
7. 3-(Imidazol-4-yl)-2-oxopropyl phosphate <=> L-Histidinol phosphate. L-Histidinol phosphate + 2-Oxoglutarate <=> 3-(Imidazol-4-yl)-2-oxopropyl phosphate + L-Glutamate (R03243, EC 2.6.1.9). Catalysed by histidinol-phosphate aminotransferase: hisC (LM1816_11852).
8. L-Histidinol phosphate <=> L-Histidinol. L-Histidinol phosphate + H2O <=> L-Histidinol + Orthophosphate (R03013, EC 3.1.3.15). Catalysed by histidinol-phosphatase (PHP family): hisJ (LM1816_09902).
9. L-Histidinol <=> L-Histidinal. L-Histidinol + NAD+ <=> L-Histidinal + NADH + H+ (R03012, EC 1.1.1.23). Catalysed by histidinol dehydrogenase: hisD (LM1816_09887).
10. L-Histidinal <=> L-Histidine. L-Histidinal + H2O + NAD+ <=> L-Histidine + NADH + H+ (R01163, EC 1.1.1.23). Catalysed by histidinol dehydrogenase: hisD.

## Glycolysis (Embden-Meyerhof pathway), glucose => pyruvate (module M00001, complete in this genome)
1. alpha-D-Glucose <=> alpha-D-Glucose 6-phosphate. ATP + alpha-D-Glucose <=> ADP + alpha-D-Glucose 6-phosphate (R01786, EC 2.7.1.2). Catalysed by glucokinase: LM1816_15372.
2. alpha-D-Glucose 6-phosphate <=> D-Fructose 6-phosphate. Reaction R13199 (LM1816_05663), as in step 9 of module M00004.
3. D-Fructose 6-phosphate <=> D-Fructose 1,6-bisphosphate. ATP + D-Fructose 6-phosphate <=> ADP + D-Fructose 1,6-bisphosphate (R00756, EC 2.7.1.11). Catalysed by 6-phosphofructokinase 1: LM1816_12682.
4. D-Fructose 1,6-bisphosphate <=> Glycerone phosphate + D-Glyceraldehyde 3-phosphate (R01068, EC 4.1.2.13). Catalysed by fructose-bisphosphate aldolase, class II: LM1816_05643, LM1816_07778, LM1816_19330.
5. Glycerone phosphate <=> D-Glyceraldehyde 3-phosphate. D-Glyceraldehyde 3-phosphate <=> Glycerone phosphate (R01015, EC 5.3.1.1). Catalysed by triosephosphate isomerase (TIM): LM1816_05573, LM1816_14100.
6. D-Glyceraldehyde 3-phosphate <=> 3-Phospho-D-glyceroyl phosphate. D-Glyceraldehyde 3-phosphate + Orthophosphate + NAD+ <=> 3-Phospho-D-glyceroyl phosphate + NADH + H+ (R01061, EC 1.2.1.12). Catalysed by glyceraldehyde 3-phosphate dehydrogenase (phosphorylating): gap (LM1816_14110).
7. 3-Phospho-D-glyceroyl phosphate <=> 3-Phospho-D-glycerate. ATP + 3-Phospho-D-glycerate <=> ADP + 3-Phospho-D-glyceroyl phosphate (R01512, EC 2.7.2.3). Catalysed by phosphoglycerate kinase: pgk (LM1816_14105).
8. 3-Phospho-D-glycerate <=> 2-Phospho-D-glycerate. 2-Phospho-D-glycerate <=> 3-Phospho-D-glycerate (R01518, EC 5.4.2.11, 5.4.2.12). Catalysed by 2,3-bisphosphoglycerate-dependent phosphoglycerate mutase: gpmA (LM1816_10217); 2,3-bisphosphoglycerate-independent phosphoglycerate mutase: LM1816_14095.
9. 2-Phospho-D-glycerate <=> Phosphoenolpyruvate. 2-Phospho-D-glycerate <=> Phosphoenolpyruvate + H2O (R00658, EC 4.2.1.11). Catalysed by enolase 1/2/3: LM1816_14090.
10. Phosphoenolpyruvate <=> Pyruvate. ATP + Pyruvate <=> ADP + Phosphoenolpyruvate (R00200, EC 2.7.1.40). Catalysed by pyruvate kinase: pyk (LM1816_12677).

## Lysine biosynthesis, acetyl-DAP pathway, aspartate => lysine (module M00525, complete in this genome)
1. L-Aspartate <=> 4-Phospho-L-aspartate. ATP + L-Aspartate <=> ADP + 4-Phospho-L-aspartate (R00480, EC 2.7.2.4). Catalysed by aspartate kinase: dapG (LM1816_06050), LM1816_08628, LM1816_17025.
